Serinicoccus-marinus (paromita98/RECONSTRUCTION-OF-GENOME-SCALE-METABOLIC-MODEL): trehalose degradation III
Organism: Serinicoccus marinus
4 reactions and 1 gene.

1. trehalose 6-phosphate:phosphate b-D-glucosyltransferase, EC 2.4.1.216
   Phosphate + Trehalose 6-phosphate => D-glucose-6-phosphate + beta-D-Glucose 1-phosphate  (cytosol)
   Genes: NZ_CP043808_1_965451_963130
   KEGG R05767, R06044; MetaNetX MNXR109822

2. beta-D-Glucose 1-phosphate 1,6-phosphomutase, EC 5.4.2.6
   beta-D-Glucose 1-phosphate <=> beta-D-Glucose 6-phosphate  (cytosol)
   KEGG R02728; MetaNetX MNXR102549

3. trehalose 6-phosphate:phosphate b-D-glucosyltransferase, EC 2.4.1.216
   Phosphate + Trehalose 6-phosphate => beta-D-Glucose 1-phosphate + 6-O-phosphonato-alpha-D-glucopyranose  (cytosol)
   Genes: NZ_CP043808_1_965451_963130

4. trehalose 6-phosphate:phosphate beta-D-glucosyltransferase, EC 2.4.1.216
   Phosphate + Trehalose 6-phosphate => beta-D-Glucose 1-phosphate + beta-D-Glucose 6-phosphate  (cytosol)
   Genes: NZ_CP043808_1_965451_963130